S1_minglc_871_04-11-2021 (andreas-wagner-uzh/community-assembly-2022): Chlorocyclohexane and chlorobenzene degradation
Organism: an organism or community that the file does not name
4 reactions.
The model file names no subsystems; reactions are grouped by the subsystem or pathway that their identifiers have in BiGG, VMH, KEGG or MetaCyc, so a group may be only a fragment of its pathway.

reaction | equation | compartment | EC | gene rule | PMID
R05246: rxn03560 | O2 + Quinol -> 4-Hydroxymuconic semialdehyde | cytosol | - | - | -
R06851: phenol,NADPH:oxygen oxidoreductase (2-hydroxylating) | NADPH + O2 + H+ + Quinol -> H2O + NADP + Hydroxyquinol | cytosol | - | - | -
R04259: 2-Chloro-2,5-dihydro-5-oxofuran-2-acetate lyase (decyclizing) | 3-Chloro-cis,cis-muconate -> 2-Chloro-5-oxo-2,5-dihydrofuran-2-acetate | cytosol | - | - | -
R04500: rxn06711 | 2-Chloro-5-oxo-2,5-dihydrofuran-2-acetate -> Cl- + 4-Carboxymethylenebut-2-en-4-olide | cytosol | - | - | -